# Metabolic pathways - Citrobacter portucalensis (part 2 of 10)
KEGG pathway cpot01100
Organism: Citrobacter portucalensis (Prokaryotes > Bacteria > Enterobacteria > Citrobacter)
The steps and any description are KEGG's general ones. This genome's genes are matched to them by orthology.

## De novo purine biosynthesis, PRPP + glutamine => IMP (module M00048, complete in this genome)
10. 1-(5'-Phosphoribosyl)-5-amino-4-imidazolecarboxamide <=> 1-(5'-Phosphoribosyl)-5-formamido-4-imidazolecarboxamide. 10-Formyltetrahydrofolate + 1-(5'-Phosphoribosyl)-5-amino-4-imidazolecarboxamide <=> Tetrahydrofolate + 1-(5'-Phosphoribosyl)-5-formamido-4-imidazolecarboxamide (R04560, EC 2.1.2.3). Catalysed by phosphoribosylaminoimidazolecarboxamide formyltransferase / IMP cyclohydrolase: purH (FOB25_09905).
11. 1-(5'-Phosphoribosyl)-5-formamido-4-imidazolecarboxamide <=> IMP. IMP + H2O <=> 1-(5'-Phosphoribosyl)-5-formamido-4-imidazolecarboxamide (R01127, EC 3.5.4.10). Catalysed by phosphoribosylaminoimidazolecarboxamide formyltransferase / IMP cyclohydrolase: purH.

## Pentose phosphate pathway (Pentose phosphate cycle) (module M00004, complete in this genome)
1. beta-D-Glucose 6-phosphate <=> D-Glucono-1,5-lactone 6-phosphate. beta-D-Glucose 6-phosphate + NADP+ <=> D-Glucono-1,5-lactone 6-phosphate + NADPH + H+ (R02736, EC 1.1.1.363, 1.1.1.49). Catalysed by glucose-6-phosphate 1-dehydrogenase: zwf (FOB25_21530). Alternatively: beta-D-Glucose 6-phosphate + NAD+ <=> D-Glucono-1,5-lactone 6-phosphate + NADH + H+ (R10907, EC 1.1.1.363). Catalysed by glucose-6-phosphate 1-dehydrogenase: zwf.
2. D-Glucono-1,5-lactone 6-phosphate <=> 6-Phospho-D-gluconate. D-Glucono-1,5-lactone 6-phosphate + H2O <=> 6-Phospho-D-gluconate (R02035, EC 3.1.1.31). Catalysed by 6-phosphogluconolactonase: FOB25_03830.
3. 6-Phospho-D-gluconate <=> D-Ribulose 5-phosphate. 6-Phospho-D-gluconate + NADP+ <=> D-Ribulose 5-phosphate + CO2 + NADPH + H+ (R01528, EC 1.1.1.44). Catalysed by 6-phosphogluconate dehydrogenase: gndA (FOB25_20290). Alternatively: 6-Phospho-D-gluconate + NAD+ <=> D-Ribulose 5-phosphate + CO2 + NADH + H+ (R10221, EC 1.1.1.343). Catalysed by 6-phosphogluconate dehydrogenase: gndA.
4. D-Ribulose 5-phosphate <=> D-Xylulose 5-phosphate (R01529, EC 5.1.3.1). Catalysed by ribulose-phosphate 3-epimerase: FOB25_13110.
5. From the product of step 3: D-Ribulose 5-phosphate <=> D-Ribose 5-phosphate. D-Ribose 5-phosphate <=> D-Ribulose 5-phosphate (R01056, EC 5.3.1.6). Catalysed by ribose 5-phosphate isomerase A: rpiA (FOB25_15680).
6. D-Ribose 5-phosphate + D-Xylulose 5-phosphate <=> Sedoheptulose 7-phosphate + D-Glyceraldehyde 3-phosphate. Sedoheptulose 7-phosphate + D-Glyceraldehyde 3-phosphate <=> D-Ribose 5-phosphate + D-Xylulose 5-phosphate (R01641, EC 2.2.1.1). Catalysed by transketolase: FOB25_04860, FOB25_04865, tkt (FOB25_15585), tkt (FOB25_18145).
7. Sedoheptulose 7-phosphate + D-Glyceraldehyde 3-phosphate <=> D-Erythrose 4-phosphate + D-Fructose 6-phosphate (R08575, EC 2.2.1.2). Catalysed by transaldolase: tal (FOB25_07595).
8. D-Erythrose 4-phosphate + D-Xylulose 5-phosphate <=> D-Fructose 6-phosphate + D-Glyceraldehyde 3-phosphate. D-Fructose 6-phosphate + D-Glyceraldehyde 3-phosphate <=> D-Erythrose 4-phosphate + D-Xylulose 5-phosphate (R01067, EC 2.2.1.1). Catalysed by transketolase: FOB25_04860, FOB25_04865, tkt.
9. D-Fructose 6-phosphate <=> alpha-D-Glucose 6-phosphate. alpha-D-Glucose 6-phosphate <=> D-Fructose 6-phosphate (R13199, EC 5.3.1.9). Catalysed by glucose-6-phosphate isomerase: FOB25_09725.
10. alpha-D-Glucose 6-phosphate <=> beta-D-Glucose 6-phosphate (R02739, EC 5.1.3.15, 5.3.1.9). Catalysed by glucose-6-phosphate 1-epimerase: FOB25_01580; glucose-6-phosphate isomerase: FOB25_09725.

## Valine/isoleucine biosynthesis, pyruvate => valine / 2-oxobutanoate => isoleucine (module M00019, complete in this genome)
1. Pyruvate <=> (S)-2-Acetolactate. (S)-2-Acetolactate + CO2 <=> 2 Pyruvate (R00226, EC 2.2.1.6). Catalysed by acetolactate synthase I/II/III large subunit: ilvI (FOB25_07245), FOB25_11145, ilvB (FOB25_11540); acetolactate synthase I/III small subunit: ilvN (FOB25_07240), ilvN (FOB25_11545); acetolactate synthase II small subunit: ilvM (FOB25_11140).
2. (S)-2-Acetolactate <=> 3-Hydroxy-3-methyl-2-oxobutanoic acid (R05071, EC 1.1.1.86). Catalysed by ketol-acid reductoisomerase: ilvC (FOB25_11110).
3. 3-Hydroxy-3-methyl-2-oxobutanoic acid => (R)-2,3-Dihydroxy-3-methylbutanoate. (R)-2,3-Dihydroxy-3-methylbutanoate + NADP+ <=> 3-Hydroxy-3-methyl-2-oxobutanoic acid + NADPH + H+ (R04440, EC 1.1.1.86). Catalysed by ketol-acid reductoisomerase: ilvC.
- Alternative to steps 2-3: (S)-2-Acetolactate => (R)-2,3-Dihydroxy-3-methylbutanoate. (R)-2,3-Dihydroxy-3-methylbutanoate + NADP+ <=> (S)-2-Acetolactate + NADPH + H+ (R04439, EC 1.1.1.86). Catalysed by ketol-acid reductoisomerase: ilvC.
4. (R)-2,3-Dihydroxy-3-methylbutanoate <=> 3-Methyl-2-oxobutanoic acid. (R)-2,3-Dihydroxy-3-methylbutanoate <=> 3-Methyl-2-oxobutanoic acid + H2O (R04441, EC 4.2.1.9). Catalysed by dihydroxy-acid dehydratase: ilvD (FOB25_11130).
5. 3-Methyl-2-oxobutanoic acid <=> L-Valine. L-Valine + 2-Oxoglutarate <=> 3-Methyl-2-oxobutanoic acid + L-Glutamate (R01214, EC 2.6.1.42). Catalysed by branched-chain amino acid aminotransferase: FOB25_11135.
6. New starting compound: 2-Oxobutanoate <=> (S)-2-Aceto-2-hydroxybutanoate. Pyruvate + 2-Oxobutanoate <=> (S)-2-Aceto-2-hydroxybutanoate + CO2 (R08648, EC 2.2.1.6). Catalysed by acetolactate synthase I/II/III large subunit: ilvI, FOB25_11145, ilvB; acetolactate synthase I/III small subunit: ilvN; acetolactate synthase II small subunit: ilvM.
7. (S)-2-Aceto-2-hydroxybutanoate <=> (R)-3-Hydroxy-3-methyl-2-oxopentanoate (R05069, EC 1.1.1.86). Catalysed by ketol-acid reductoisomerase: ilvC.
8. (R)-3-Hydroxy-3-methyl-2-oxopentanoate => (R)-2,3-Dihydroxy-3-methylpentanoate. (R)-2,3-Dihydroxy-3-methylpentanoate + NADP+ <=> (R)-3-Hydroxy-3-methyl-2-oxopentanoate + NADPH + H+ (R05068, EC 1.1.1.86). Catalysed by ketol-acid reductoisomerase: ilvC.
9. (R)-2,3-Dihydroxy-3-methylpentanoate <=> (S)-3-Methyl-2-oxopentanoic acid. (R)-2,3-Dihydroxy-3-methylpentanoate <=> (S)-3-Methyl-2-oxopentanoic acid + H2O (R05070, EC 4.2.1.9). Catalysed by dihydroxy-acid dehydratase: ilvD.
10. (S)-3-Methyl-2-oxopentanoic acid <=> L-Isoleucine. L-Isoleucine + 2-Oxoglutarate <=> (S)-3-Methyl-2-oxopentanoic acid + L-Glutamate (R02199, EC 2.6.1.42). Catalysed by branched-chain amino acid aminotransferase: FOB25_11135.

## Heme biosynthesis, plants and bacteria, glutamate => heme (module M00121, complete in this genome)
1. L-Glutamate <=> L-Glutamyl-tRNA(Glu). tRNA(Glu) + L-Glutamate + ATP <=> L-Glutamyl-tRNA(Glu) + Diphosphate + AMP (R05578, EC 6.1.1.17). Catalysed by glutamyl-tRNA synthetase: gltX (FOB25_18450).
2. L-Glutamyl-tRNA(Glu) <=> (S)-4-Amino-5-oxopentanoate. L-Glutamyl-tRNA(Glu) + NADPH + H+ <=> (S)-4-Amino-5-oxopentanoate + tRNA(Glu) + NADP+ (R04109, EC 1.2.1.70). Catalysed by glutamyl-tRNA reductase: hemA (FOB25_22095).
3. (S)-4-Amino-5-oxopentanoate <=> 5-Aminolevulinate. 5-Aminolevulinate <=> (S)-4-Amino-5-oxopentanoate (R02272, EC 5.4.3.8). Catalysed by glutamate-1-semialdehyde 2,1-aminomutase: hemL (FOB25_06815).
4. 5-Aminolevulinate <=> Porphobilinogen. 2 5-Aminolevulinate <=> Porphobilinogen + 2 H2O (R00036, EC 4.2.1.24). Catalysed by porphobilinogen synthase: hemB (FOB25_05965).
5. Porphobilinogen <=> Hydroxymethylbilane. 4 Porphobilinogen + H2O <=> Hydroxymethylbilane + 4 Ammonia (R00084, EC 2.5.1.61). Catalysed by hydroxymethylbilane synthase: hemC (FOB25_10970).
6. Hydroxymethylbilane <=> Uroporphyrinogen III. Hydroxymethylbilane <=> Uroporphyrinogen III + H2O (R03165, EC 4.2.1.75). Catalysed by uroporphyrinogen-III synthase: hemD (FOB25_10975).
7. Uroporphyrinogen III <=> Coproporphyrinogen III. Uroporphyrinogen III <=> Coproporphyrinogen III + 4 CO2 (R03197, EC 4.1.1.37). Catalysed by uroporphyrinogen decarboxylase: hemE (FOB25_09950).
8. Coproporphyrinogen III <=> Protoporphyrinogen IX. Coproporphyrinogen III + Oxygen <=> Protoporphyrinogen IX + 2 CO2 + 2 H2O (R03220, EC 1.3.3.3). Catalysed by coproporphyrinogen III oxidase: hemF (FOB25_18270). Alternatively: Coproporphyrinogen III + 2 S-Adenosyl-L-methionine <=> Protoporphyrinogen IX + 2 CO2 + 2 L-Methionine + 2 5'-Deoxyadenosine (R06895, EC 1.3.98.3). Catalysed by oxygen-independent coproporphyrinogen III oxidase: hemN (FOB25_10680).
9. Protoporphyrinogen IX <=> Protoporphyrin. Protoporphyrinogen IX + 3 Quinone <=> Protoporphyrin + 3 Hydroquinone (R09489, EC 1.3.5.3). Catalysed by menaquinone-dependent protoporphyrinogen oxidase: hemG (FOB25_10760).
10. Protoporphyrin <=> Heme. Protoporphyrin + Fe2+ <=> Heme + 2 H+ (R00310, EC 4.98.1.1). Catalysed by protoporphyrin/coproporphyrin ferrochelatase: FOB25_05350.

## Histidine biosynthesis, PRPP => histidine (module M00026, complete in this genome)
1. 5-Phospho-alpha-D-ribose 1-diphosphate <=> 1-(5-Phospho-D-ribosyl)-ATP. 1-(5-Phospho-D-ribosyl)-ATP + Diphosphate <=> ATP + 5-Phospho-alpha-D-ribose 1-diphosphate (R01071, EC 2.4.2.17). Catalysed by ATP phosphoribosyltransferase: hisG (FOB25_20365).
2. 1-(5-Phospho-D-ribosyl)-ATP <=> Phosphoribosyl-AMP. 1-(5-Phospho-D-ribosyl)-ATP + H2O <=> Phosphoribosyl-AMP + Diphosphate (R04035, EC 3.6.1.31). Catalysed by phosphoribosyl-AMP cyclohydrolase / phosphoribosyl-ATP pyrophosphohydrolase: FOB25_20330.
3. Phosphoribosyl-AMP <=> 5-(5-Phospho-D-ribosylaminoformimino)-1-(5-phosphoribosyl)-imidazole-4-carboxamide. Phosphoribosyl-AMP + H2O <=> 5-(5-Phospho-D-ribosylaminoformimino)-1-(5-phosphoribosyl)-imidazole-4-carboxamide (R04037, EC 3.5.4.19). Catalysed by phosphoribosyl-AMP cyclohydrolase / phosphoribosyl-ATP pyrophosphohydrolase: FOB25_20330.
4. 5-(5-Phospho-D-ribosylaminoformimino)-1-(5-phosphoribosyl)-imidazole-4-carboxamide <=> N-(5'-Phospho-D-1'-ribulosylformimino)-5-amino-1-(5''-phospho-D-ribosyl)-4-imidazolecarboxamide (R04640, EC 5.3.1.16). Catalysed by phosphoribosylformimino-5-aminoimidazole carboxamide ribotide isomerase: hisA (FOB25_20340).
5. N-(5'-Phospho-D-1'-ribulosylformimino)-5-amino-1-(5''-phospho-D-ribosyl)-4-imidazolecarboxamide <=> D-erythro-1-(Imidazol-4-yl)glycerol 3-phosphate. N-(5'-Phospho-D-1'-ribulosylformimino)-5-amino-1-(5''-phospho-D-ribosyl)-4-imidazolecarboxamide + L-Glutamine <=> D-erythro-1-(Imidazol-4-yl)glycerol 3-phosphate + 1-(5'-Phosphoribosyl)-5-amino-4-imidazolecarboxamide + L-Glutamate (R04558, EC 4.3.2.10). Catalysed by imidazole glycerol-phosphate synthase subunit HisF: hisF (FOB25_20335); imidazole glycerol-phosphate synthase subunit HisH: hisH (FOB25_20345).
6. D-erythro-1-(Imidazol-4-yl)glycerol 3-phosphate <=> 3-(Imidazol-4-yl)-2-oxopropyl phosphate. D-erythro-1-(Imidazol-4-yl)glycerol 3-phosphate <=> 3-(Imidazol-4-yl)-2-oxopropyl phosphate + H2O (R03457, EC 4.2.1.19). Catalysed by imidazoleglycerol-phosphate dehydratase / histidinol-phosphatase: hisB (FOB25_20350).
7. 3-(Imidazol-4-yl)-2-oxopropyl phosphate <=> L-Histidinol phosphate. L-Histidinol phosphate + 2-Oxoglutarate <=> 3-(Imidazol-4-yl)-2-oxopropyl phosphate + L-Glutamate (R03243, EC 2.6.1.9). Catalysed by histidinol-phosphate aminotransferase: hisC (FOB25_20355).
8. L-Histidinol phosphate <=> L-Histidinol. L-Histidinol phosphate + H2O <=> L-Histidinol + Orthophosphate (R03013, EC 3.1.3.15). Catalysed by imidazoleglycerol-phosphate dehydratase / histidinol-phosphatase: hisB.
9. L-Histidinol <=> L-Histidinal. L-Histidinol + NAD+ <=> L-Histidinal + NADH + H+ (R03012, EC 1.1.1.23). Catalysed by histidinol dehydrogenase: hisD (FOB25_20360).
10. L-Histidinal <=> L-Histidine. L-Histidinal + H2O + NAD+ <=> L-Histidine + NADH + H+ (R01163, EC 1.1.1.23). Catalysed by histidinol dehydrogenase: hisD.

## KDO2-lipid A biosynthesis, Raetz pathway, LpxL-LpxM type (module M00060, complete in this genome)
1. UDP-N-acetyl-alpha-D-glucosamine <=> UDP-3-O-(3-hydroxytetradecanoyl)-N-acetylglucosamine. (3R)-3-Hydroxytetradecanoyl-[acyl-carrier protein] + UDP-N-acetyl-alpha-D-glucosamine <=> Acyl-carrier protein + UDP-3-O-(3-hydroxytetradecanoyl)-N-acetylglucosamine (R04567, EC 2.3.1.129). Catalysed by UDP-N-acetylglucosamine acyltransferase: lpxA (FOB25_06685).
2. UDP-3-O-(3-hydroxytetradecanoyl)-N-acetylglucosamine <=> UDP-3-O-(3-hydroxytetradecanoyl)-D-glucosamine. UDP-3-O-(3-hydroxytetradecanoyl)-N-acetylglucosamine + H2O <=> UDP-3-O-(3-hydroxytetradecanoyl)-D-glucosamine + Acetate (R04587, EC 3.5.1.108). Catalysed by UDP-3-O-[3-hydroxymyristoyl] N-acetylglucosamine deacetylase: lpxC (FOB25_07155).
3. UDP-3-O-(3-hydroxytetradecanoyl)-D-glucosamine <=> UDP-2,3-bis(3-hydroxytetradecanoyl)glucosamine. UDP-3-O-(3-hydroxytetradecanoyl)-D-glucosamine + (3R)-3-Hydroxytetradecanoyl-[acyl-carrier protein] <=> UDP-2,3-bis(3-hydroxytetradecanoyl)glucosamine + Acyl-carrier protein (R04550, EC 2.3.1.191). Catalysed by UDP-3-O-[3-hydroxymyristoyl] glucosamine N-acyltransferase: lpxD (FOB25_06695).
4. UDP-2,3-bis(3-hydroxytetradecanoyl)glucosamine <=> Lipid X. UDP-2,3-bis(3-hydroxytetradecanoyl)glucosamine + H2O <=> UMP + Lipid X (R04549, EC 3.6.1.54). Catalysed by UDP-2,3-diacylglucosamine hydrolase: lpxH (FOB25_05175).
5. UDP-2,3-bis(3-hydroxytetradecanoyl)glucosamine + Lipid X <=> Lipid A disaccharide. UDP-2,3-bis(3-hydroxytetradecanoyl)glucosamine + Lipid X <=> UDP + Lipid A disaccharide (R04606, EC 2.4.1.182). Catalysed by lipid-A-disaccharide synthase: lpxB (FOB25_06680).
6. Lipid A disaccharide <=> 2,3,2'3'-Tetrakis(3-hydroxytetradecanoyl)-D-glucosaminyl-1,6-beta-D-glucosamine 1,4'-bisphosphate. ATP + Lipid A disaccharide <=> ADP + 2,3,2'3'-Tetrakis(3-hydroxytetradecanoyl)-D-glucosaminyl-1,6-beta-D-glucosamine 1,4'-bisphosphate (R04657, EC 2.7.1.130). Catalysed by tetraacyldisaccharide 4'-kinase: lpxK (FOB25_03175).
7. 2,3,2'3'-Tetrakis(3-hydroxytetradecanoyl)-D-glucosaminyl-1,6-beta-D-glucosamine 1,4'-bisphosphate <=> 3-Deoxy-D-manno-octulosonyl-lipid IV(A). 2,3,2'3'-Tetrakis(3-hydroxytetradecanoyl)-D-glucosaminyl-1,6-beta-D-glucosamine 1,4'-bisphosphate + CMP-3-deoxy-D-manno-octulosonate <=> 3-Deoxy-D-manno-octulosonyl-lipid IV(A) + CMP (R04658, EC 2.4.99.12). Catalysed by 3-deoxy-D-manno-octulosonic-acid transferase: FOB25_11930.
8. 3-Deoxy-D-manno-octulosonyl-lipid IV(A) <=> KDO2-lipid IVA. 3-Deoxy-D-manno-octulosonyl-lipid IV(A) + CMP-3-deoxy-D-manno-octulosonate <=> KDO2-lipid IVA + CMP (R05074, EC 2.4.99.13). Catalysed by 3-deoxy-D-manno-octulosonic-acid transferase: FOB25_11930.
9. KDO2-lipid IVA <=> Lauroyl-KDO2-lipid IV(A). Dodecanoyl-[acyl-carrier protein] + KDO2-lipid IVA <=> Lauroyl-KDO2-lipid IV(A) + Acyl-carrier protein (R05146, EC 2.3.1.241). Catalysed by Kdo2-lipid IVA lauroyltransferase/acyltransferase: FOB25_02615.
10. Lauroyl-KDO2-lipid IV(A) <=> KDO2-lipid A. Tetradecanoyl-[acp] + Lauroyl-KDO2-lipid IV(A) <=> KDO2-lipid A + Acyl-carrier protein (R05075, EC 2.3.1.243). Catalysed by lauroyl-Kdo2-lipid IVA myristoyltransferase: lpxM (FOB25_21515).

## Glycolysis (Embden-Meyerhof pathway), glucose => pyruvate (module M00001, complete in this genome)
1. alpha-D-Glucose <=> alpha-D-Glucose 6-phosphate. ATP + alpha-D-Glucose <=> ADP + alpha-D-Glucose 6-phosphate (R01786, EC 2.7.1.2). Catalysed by glucokinase: FOB25_18505.
2. alpha-D-Glucose 6-phosphate <=> D-Fructose 6-phosphate. Reaction R13199 (FOB25_09725), as in step 9 of module M00004.
3. D-Fructose 6-phosphate <=> D-Fructose 1,6-bisphosphate. ATP + D-Fructose 6-phosphate <=> ADP + D-Fructose 1,6-bisphosphate (R00756, EC 2.7.1.11). Catalysed by 6-phosphofructokinase 1: pfkA (FOB25_10405); 6-phosphofructokinase 2: pfkB (FOB25_01285).
4. D-Fructose 1,6-bisphosphate <=> Glycerone phosphate + D-Glyceraldehyde 3-phosphate (R01068, EC 4.1.2.13). Catalysed by fructose-bisphosphate aldolase, class II: FOB25_09430, FOB25_11810, FOB25_11815, fbaA (FOB25_15600); fructose-bisphosphate aldolase, class I: fbaB (FOB25_19685).
5. Glycerone phosphate <=> D-Glyceraldehyde 3-phosphate. D-Glyceraldehyde 3-phosphate <=> Glycerone phosphate (R01015, EC 5.3.1.1). Catalysed by triosephosphate isomerase (TIM): tpiA (FOB25_10380).
6. D-Glyceraldehyde 3-phosphate <=> 3-Phospho-D-glyceroyl phosphate. D-Glyceraldehyde 3-phosphate + Orthophosphate + NAD+ <=> 3-Phospho-D-glyceroyl phosphate + NADH + H+ (R01061, EC 1.2.1.12). Catalysed by glyceraldehyde 3-phosphate dehydrogenase (phosphorylating): gapA (FOB25_01575), gap (FOB25_22895).
7. 3-Phospho-D-glyceroyl phosphate <=> 3-Phospho-D-glycerate. ATP + 3-Phospho-D-glycerate <=> ADP + 3-Phospho-D-glyceroyl phosphate (R01512, EC 2.7.2.3). Catalysed by phosphoglycerate kinase: FOB25_15595.
8. 3-Phospho-D-glycerate <=> 2-Phospho-D-glycerate. 2-Phospho-D-glycerate <=> 3-Phospho-D-glycerate (R01518, EC 5.4.2.11, 5.4.2.12). Catalysed by 2,3-bisphosphoglycerate-dependent phosphoglycerate mutase: gpmA (FOB25_03890); 2,3-bisphosphoglycerate-independent phosphoglycerate mutase: gpmM (FOB25_12010); 2,3-bisphosphoglycerate-dependent phosphoglycerate mutase: gpmB (FOB25_07670).
9. 2-Phospho-D-glycerate <=> Phosphoenolpyruvate. 2-Phospho-D-glycerate <=> Phosphoenolpyruvate + H2O (R00658, EC 4.2.1.11). Catalysed by enolase 1/2/3: FOB25_16295.
10. Phosphoenolpyruvate <=> Pyruvate. ATP + Pyruvate <=> ADP + Phosphoenolpyruvate (R00200, EC 2.7.1.40). Catalysed by pyruvate kinase: pykF (FOB25_00980), pyk (FOB25_21520).

## Lysine biosynthesis, succinyl-DAP pathway, aspartate => lysine (module M00016, complete in this genome)
1. L-Aspartate <=> 4-Phospho-L-aspartate. ATP + L-Aspartate <=> ADP + 4-Phospho-L-aspartate (R00480, EC 2.7.2.4). Catalysed by aspartate kinase: lysC (FOB25_09730), lysC (FOB25_22060); bifunctional aspartokinase / homoserine dehydrogenase 1: thrA (FOB25_07620); bifunctional aspartokinase / homoserine dehydrogenase 2: FOB25_10245.
2. 4-Phospho-L-aspartate <=> L-Aspartate 4-semialdehyde. L-Aspartate 4-semialdehyde + Orthophosphate + NADP+ <=> 4-Phospho-L-aspartate + NADPH + H+ (R02291, EC 1.2.1.11). Catalysed by aspartate-semialdehyde dehydrogenase: asd (FOB25_12885).
3. L-Aspartate 4-semialdehyde <=> (2S,4S)-4-Hydroxy-2,3,4,5-tetrahydrodipicolinate. L-Aspartate 4-semialdehyde + Pyruvate <=> (2S,4S)-4-Hydroxy-2,3,4,5-tetrahydrodipicolinate + H2O (R10147, EC 4.3.3.7). Catalysed by 4-hydroxy-tetrahydrodipicolinate synthase: dapA (FOB25_18070).
4. (2S,4S)-4-Hydroxy-2,3,4,5-tetrahydrodipicolinate <=> 2,3,4,5-Tetrahydrodipicolinate. 2,3,4,5-Tetrahydrodipicolinate + NAD+ + H2O <=> (2S,4S)-4-Hydroxy-2,3,4,5-tetrahydrodipicolinate + NADH + H+ (R04198, EC 1.17.1.8). Catalysed by 4-hydroxy-tetrahydrodipicolinate reductase: dapB (FOB25_07490). Alternatively: 2,3,4,5-Tetrahydrodipicolinate + NADP+ + H2O <=> (2S,4S)-4-Hydroxy-2,3,4,5-tetrahydrodipicolinate + NADPH + H+ (R04199, EC 1.17.1.8). Catalysed by 4-hydroxy-tetrahydrodipicolinate reductase: dapB.
5. 2,3,4,5-Tetrahydrodipicolinate <=> N-Succinyl-2-L-amino-6-oxoheptanedioate. Succinyl-CoA + 2,3,4,5-Tetrahydrodipicolinate + H2O <=> CoA + N-Succinyl-2-L-amino-6-oxoheptanedioate (R04365, EC 2.3.1.117). Catalysed by 2,3,4,5-tetrahydropyridine-2,6-dicarboxylate N-succinyltransferase: dapD (FOB25_06760).
6. N-Succinyl-2-L-amino-6-oxoheptanedioate <=> N-Succinyl-LL-2,6-diaminoheptanedioate. N-Succinyl-LL-2,6-diaminoheptanedioate + 2-Oxoglutarate <=> N-Succinyl-2-L-amino-6-oxoheptanedioate + L-Glutamate (R04475, EC 2.6.1.17). Catalysed by acetylornithine/N-succinyldiaminopimelate aminotransferase: FOB25_13180.
7. N-Succinyl-LL-2,6-diaminoheptanedioate <=> LL-2,6-Diaminoheptanedioate. N-Succinyl-LL-2,6-diaminoheptanedioate + H2O <=> Succinate + LL-2,6-Diaminoheptanedioate (R02734, EC 3.5.1.18). Catalysed by succinyl-diaminopimelate desuccinylase: dapE (FOB25_18105).
8. LL-2,6-Diaminoheptanedioate <=> meso-2,6-Diaminoheptanedioate (R02735, EC 5.1.1.7). Catalysed by diaminopimelate epimerase: dapF (FOB25_10950).
9. meso-2,6-Diaminoheptanedioate <=> L-Lysine. meso-2,6-Diaminoheptanedioate <=> L-Lysine + CO2 (R00451, EC 4.1.1.20). Catalysed by diaminopimelate decarboxylase: lysA (FOB25_15980).

## Methionine biosynthesis, aspartate => homoserine => methionine (module M00017, complete in this genome)
1. L-Aspartate <=> 4-Phospho-L-aspartate. Reaction R00480 (lysC, thrA, FOB25_10245), as in step 1 of module M00016.
2. 4-Phospho-L-aspartate <=> L-Aspartate 4-semialdehyde. Reaction R02291 (asd), as in step 2 of module M00016.
3. L-Aspartate 4-semialdehyde <=> L-Homoserine. L-Homoserine + NAD+ <=> L-Aspartate 4-semialdehyde + NADH + H+ (R01773, EC 1.1.1.3). Catalysed by bifunctional aspartokinase / homoserine dehydrogenase 1: thrA; bifunctional aspartokinase / homoserine dehydrogenase 2: FOB25_10245. Alternatively: L-Homoserine + NADP+ <=> L-Aspartate 4-semialdehyde + NADPH + H+ (R01775, EC 1.1.1.3). Catalysed by bifunctional aspartokinase / homoserine dehydrogenase 1: thrA; bifunctional aspartokinase / homoserine dehydrogenase 2: FOB25_10245.
4. L-Homoserine <=> O-Succinyl-L-homoserine. Succinyl-CoA + L-Homoserine <=> CoA + O-Succinyl-L-homoserine (R01777, EC 2.3.1.46). Catalysed by homoserine O-succinyltransferase/O-acetyltransferase: metA (FOB25_09875).
5. O-Succinyl-L-homoserine <=> L-Cystathionine. O-Succinyl-L-homoserine + L-Cysteine <=> L-Cystathionine + Succinate (R03260, EC 2.5.1.48). Catalysed by cystathionine gamma-synthase: metB (FOB25_10250).
6. From the product of step 3: L-Homoserine <=> O-Phospho-L-homoserine. ATP + L-Homoserine <=> ADP + O-Phospho-L-homoserine (R01771, EC 2.7.1.39). Catalysed by homoserine kinase: thrB (FOB25_07615).
7. O-Phospho-L-homoserine <=> L-Cystathionine. Reaction R13363. No gene is listed for this step.
8. L-Cystathionine <=> L-Homocysteine. L-Cystathionine + H2O <=> L-Homocysteine + Ammonia + Pyruvate (R01286, EC 4.4.1.13). Catalysed by cysteine-S-conjugate beta-lyase: metC (FOB25_07970), metC (FOB25_15135); cysteine-S-conjugate beta-lyase: FOB25_00400, FOB25_06335, FOB25_17105.
9. L-Homocysteine <=> L-Methionine. 5-Methyltetrahydrofolate + L-Homocysteine <=> Tetrahydrofolate + L-Methionine (R00946, EC 2.1.1.13). Catalysed by 5-methyltetrahydrofolate--homocysteine methyltransferase: metH (FOB25_09850). Alternatively: 5-Methyltetrahydropteroyltri-L-glutamate + L-Homocysteine <=> Tetrahydropteroyltri-L-glutamate + L-Methionine (R04405, EC 2.1.1.14). Catalysed by 5-methyltetrahydropteroyltriglutamate--homocysteine methyltransferase: metE (FOB25_10865).

## Cobalamin biosynthesis, cobyrinate a,c-diamide => cobalamin (module M00122, complete in this genome)
1. Cob(II)yrinate a,c diamide <=> Adenosyl cobyrinate a,c diamide. 2 ATP + 2 Cob(II)yrinate a,c diamide + [Reduced NADPH---hemoprotein reductase] <=> 2 Triphosphate + 2 Adenosyl cobyrinate a,c diamide + [Oxidized NADPH---hemoprotein reductase] (R12184, EC 2.5.1.17). Catalysed by cob(I)alamin adenosyltransferase: FOB25_14560; cob(I)alamin adenosyltransferase: cobO (FOB25_04045), cobO (FOB25_22435).
2. Adenosyl cobyrinate a,c diamide <=> Adenosyl cobyrinate hexaamide. Adenosyl cobyrinate a,c diamide + 4 L-Glutamine + 4 ATP + 4 H2O <=> Adenosyl cobyrinate hexaamide + 4 L-Glutamate + 4 Orthophosphate + 4 ADP (R05225, EC 6.3.5.10). Catalysed by adenosylcobyric acid synthase: FOB25_20630.
3. Adenosyl cobyrinate hexaamide <=> Adenosyl cobinamide. ATP + Adenosyl cobyrinate hexaamide + (R)-1-Aminopropan-2-ol <=> ADP + Orthophosphate + Adenosyl cobinamide (R07302, EC 6.3.1.10). Catalysed by adenosylcobinamide-phosphate synthase: FOB25_20555.
4. Adenosyl cobinamide <=> Adenosyl cobinamide phosphate. Adenosyl cobinamide + ATP <=> Adenosyl cobinamide phosphate + ADP (R05221, EC 2.7.1.156). Catalysed by adenosylcobinamide kinase / adenosylcobinamide-phosphate guanylyltransferase: cobU (FOB25_20635). Alternatively: Adenosyl cobinamide + GTP <=> Adenosyl cobinamide phosphate + GDP (R06558, EC 2.7.1.156). Catalysed by adenosylcobinamide kinase / adenosylcobinamide-phosphate guanylyltransferase: cobU.
- Alternative to steps 3-4: Adenosyl cobyrinate hexaamide <=> Adenosyl cobinamide phosphate. Adenosyl cobyrinate hexaamide + D-1-Aminopropan-2-ol O-phosphate + ATP <=> Adenosyl cobinamide phosphate + ADP + Orthophosphate (R06529, EC 6.3.1.10). Catalysed by adenosylcobinamide-phosphate synthase: FOB25_20555.
5. Adenosyl cobinamide phosphate <=> Adenosine-GDP-cobinamide. Adenosyl cobinamide phosphate + GTP <=> Adenosine-GDP-cobinamide + Diphosphate (R05222, EC 2.7.7.62). Catalysed by adenosylcobinamide kinase / adenosylcobinamide-phosphate guanylyltransferase: cobU.
6. New starting compound: Dimethylbenzimidazole <=> N1-(5-Phospho-alpha-D-ribosyl)-5,6-dimethylbenzimidazole. Nicotinate D-ribonucleotide + Dimethylbenzimidazole <=> Nicotinate + N1-(5-Phospho-alpha-D-ribosyl)-5,6-dimethylbenzimidazole + H+ (R04148, EC 2.4.2.21). Catalysed by nicotinate-nucleotide--dimethylbenzimidazole phosphoribosyltransferase: cobT (FOB25_20645).
7. N1-(5-Phospho-alpha-D-ribosyl)-5,6-dimethylbenzimidazole <=> alpha-Ribazole. N1-(5-Phospho-alpha-D-ribosyl)-5,6-dimethylbenzimidazole + H2O <=> alpha-Ribazole + Orthophosphate (R04594, EC 3.1.3.73). Catalysed by alpha-ribazole phosphatase: FOB25_04515.
8. Adenosine-GDP-cobinamide + alpha-Ribazole <=> Cobamide coenzyme. Cobamide coenzyme + GMP <=> Adenosine-GDP-cobinamide + alpha-Ribazole (R05223, EC 2.7.8.26). Catalysed by adenosylcobinamide-GDP ribazoletransferase: cobS (FOB25_20640).

## Pimeloyl-ACP biosynthesis, BioC-BioH pathway, malonyl-ACP => pimeloyl-ACP (module M00572, complete in this genome)
1. Malonyl-[acyl-carrier protein] <=> Malonyl-[acp] methyl ester. S-Adenosyl-L-methionine + Malonyl-[acyl-carrier protein] <=> S-Adenosyl-L-homocysteine + Malonyl-[acp] methyl ester (R09543, EC 2.1.1.197). Catalysed by malonyl-CoA O-methyltransferase: bioC (FOB25_03775).
2. Malonyl-[acp] methyl ester <=> 3-Ketoglutaryl-[acp] methyl ester. Malonyl-[acp] methyl ester + Malonyl-[acyl-carrier protein] <=> 3-Ketoglutaryl-[acp] methyl ester + CO2 + Acyl-carrier protein (R10115, EC 2.3.1.179, 2.3.1.41). Catalysed by 3-oxoacyl-[acyl-carrier-protein] synthase I: FOB25_12560, fabB; 3-oxoacyl-[acyl-carrier-protein] synthase II: fabF, FOB25_12545.
3. 3-Ketoglutaryl-[acp] methyl ester <=> 3-Hydroxyglutaryl-[acp] methyl ester. 3-Ketoglutaryl-[acp] methyl ester + NADPH + H+ <=> 3-Hydroxyglutaryl-[acp] methyl ester + NADP+ (R10116, EC 1.1.1.100). Catalysed by 3-oxoacyl-[acyl-carrier protein] reductase: FOB25_02080, fabG, FOB25_03415.
4. 3-Hydroxyglutaryl-[acp] methyl ester <=> Enoylglutaryl-[acp] methyl ester. 3-Hydroxyglutaryl-[acp] methyl ester <=> Enoylglutaryl-[acp] methyl ester + H2O (R10117, EC 4.2.1.59). Catalysed by 3-hydroxyacyl-[acyl-carrier-protein] dehydratase: fabZ.
5. Enoylglutaryl-[acp] methyl ester <=> Glutaryl-[acp] methyl ester. Enoylglutaryl-[acp] methyl ester + NADPH + H+ <=> Glutaryl-[acp] methyl ester + NADP+ (R10118, EC 1.3.1.10). Catalysed by enoyl-[acyl-carrier protein] reductase I: fabI.
6. Glutaryl-[acp] methyl ester <=> 3-Ketopimeloyl-[acp] methyl ester. Glutaryl-[acp] methyl ester + Malonyl-[acyl-carrier protein] <=> 3-Ketopimeloyl-[acp] methyl ester + CO2 + Acyl-carrier protein (R10119, EC 2.3.1.179, 2.3.1.41). Catalysed by 3-oxoacyl-[acyl-carrier-protein] synthase I: FOB25_12560, fabB; 3-oxoacyl-[acyl-carrier-protein] synthase II: fabF, FOB25_12545.
7. 3-Ketopimeloyl-[acp] methyl ester <=> 3-Hydroxypimeloyl-[acp] methyl ester. 3-Ketopimeloyl-[acp] methyl ester + NADPH + H+ <=> 3-Hydroxypimeloyl-[acp] methyl ester + NADP+ (R10120, EC 1.1.1.100). Catalysed by 3-oxoacyl-[acyl-carrier protein] reductase: FOB25_02080, fabG, FOB25_03415.
8. 3-Hydroxypimeloyl-[acp] methyl ester <=> Enoylpimeloyl-[acp] methyl ester. 3-Hydroxypimeloyl-[acp] methyl ester <=> Enoylpimeloyl-[acp] methyl ester + H2O (R10121, EC 4.2.1.59). Catalysed by 3-hydroxyacyl-[acyl-carrier-protein] dehydratase: fabZ.
9. Enoylpimeloyl-[acp] methyl ester <=> Pimeloyl-[acyl-carrier protein] methyl ester. Enoylpimeloyl-[acp] methyl ester + NADPH + H+ <=> Pimeloyl-[acyl-carrier protein] methyl ester + NADP+ (R10122, EC 1.3.1.10). Catalysed by enoyl-[acyl-carrier protein] reductase I: fabI.
10. Pimeloyl-[acyl-carrier protein] methyl ester <=> Pimeloyl-[acyl-carrier protein]. Pimeloyl-[acyl-carrier protein] methyl ester + H2O <=> Pimeloyl-[acyl-carrier protein] + Methanol (R09725, EC 3.1.1.85). Catalysed by pimeloyl-[acyl-carrier protein] methyl ester esterase: bioH (FOB25_12980).

## Riboflavin biosynthesis, plants and bacteria, GTP => riboflavin/FMN/FAD (module M00125, complete in this genome)
1. GTP <=> 2,5-Diamino-6-(5-phospho-D-ribosylamino)pyrimidin-4(3H)-one. GTP + 4 H2O <=> Formate + 2,5-Diamino-6-(5-phospho-D-ribosylamino)pyrimidin-4(3H)-one + 2 Orthophosphate (R00425, EC 3.5.4.25). Catalysed by GTP cyclohydrolase II: ribA (FOB25_22475).
2. 2,5-Diamino-6-(5-phospho-D-ribosylamino)pyrimidin-4(3H)-one <=> 5-Amino-6-(5'-phosphoribosylamino)uracil. 2,5-Diamino-6-(5-phospho-D-ribosylamino)pyrimidin-4(3H)-one + H2O <=> 5-Amino-6-(5'-phosphoribosylamino)uracil + Ammonia (R03459, EC 3.5.4.26). Catalysed by diaminohydroxyphosphoribosylaminopyrimidine deaminase / 5-amino-6-(5-phosphoribosylamino)uracil reductase: ribD (FOB25_05710).
3. 5-Amino-6-(5'-phosphoribosylamino)uracil <=> 5-Amino-6-(5'-phospho-D-ribitylamino)uracil. 5-Amino-6-(5'-phospho-D-ribitylamino)uracil + NADP+ <=> 5-Amino-6-(5'-phosphoribosylamino)uracil + NADPH + H+ (R03458, EC 1.1.1.193). Catalysed by diaminohydroxyphosphoribosylaminopyrimidine deaminase / 5-amino-6-(5-phosphoribosylamino)uracil reductase: ribD.
